Biosynthesis of cofactors - Mycobacterium marinum E11 (part 1 of 2)
KEGG pathway mmae01240
Organism: Mycobacterium marinum E11 (Prokaryotes > Bacteria > Actinomycetota > Mycobacterium)
The steps and any description are KEGG's general ones. This genome's genes are matched to them by orthology.
Only part of this genome's gene assignments is listed here.
Class: Pathway map

## Cobalamin biosynthesis, cobyrinate a,c-diamide => cobalamin (module M00122, complete in this genome)
(1) Cob(II)yrinate a,c diamide => Adenosyl cobyrinate a,c diamide. 2 ATP + 2 Cob(II)yrinate a,c diamide + [Reduced NADPH---hemoprotein reductase] <=> 2 Triphosphate + 2 Adenosyl cobyrinate a,c diamide + [Oxidized NADPH---hemoprotein reductase] (R12184, EC 2.5.1.17). Catalysed by cob(I)alamin adenosyltransferase: MMARE11_38940; cob(I)alamin adenosyltransferase: cobO (MMARE11_18120).
(2) Adenosyl cobyrinate a,c diamide => Adenosyl cobyrinate hexaamide. Adenosyl cobyrinate a,c diamide + 4 L-Glutamine + 4 ATP + 4 H2O <=> Adenosyl cobyrinate hexaamide + 4 L-Glutamate + 4 Orthophosphate + 4 ADP (R05225, EC 6.3.5.10). Catalysed by adenosylcobyric acid synthase: cobQ1 (MMARE11_37230).
(3) Adenosyl cobyrinate hexaamide => Adenosyl cobinamide. ATP + Adenosyl cobyrinate hexaamide + (R)-1-Aminopropan-2-ol <=> ADP + Orthophosphate + Adenosyl cobinamide (R07302, EC 6.3.1.10). Catalysed by adenosylcobinamide-phosphate synthase: cobD (MMARE11_32130).
(4) Adenosyl cobinamide => Adenosyl cobinamide phosphate. Adenosyl cobinamide + ATP <=> Adenosyl cobinamide phosphate + ADP (R05221, EC 2.7.1.156). Catalysed by adenosylcobinamide kinase / adenosylcobinamide-phosphate guanylyltransferase: cobU (MMARE11_31530). Alternatively: Adenosyl cobinamide + GTP <=> Adenosyl cobinamide phosphate + GDP (R06558, EC 2.7.1.156). Catalysed by adenosylcobinamide kinase / adenosylcobinamide-phosphate guanylyltransferase: cobU.
  Alternative to steps 3-4: Adenosyl cobyrinate hexaamide => Adenosyl cobinamide phosphate. Adenosyl cobyrinate hexaamide + D-1-Aminopropan-2-ol O-phosphate + ATP <=> Adenosyl cobinamide phosphate + ADP + Orthophosphate (R06529, EC 6.3.1.10). Catalysed by adenosylcobinamide-phosphate synthase: cobD.
(5) Adenosyl cobinamide phosphate => Adenosine-GDP-cobinamide. Adenosyl cobinamide phosphate + GTP <=> Adenosine-GDP-cobinamide + Diphosphate (R05222, EC 2.7.7.62). Catalysed by adenosylcobinamide kinase / adenosylcobinamide-phosphate guanylyltransferase: cobU.
(6) New starting compound: Dimethylbenzimidazole => N1-(5-Phospho-alpha-D-ribosyl)-5,6-dimethylbenzimidazole. Nicotinate D-ribonucleotide + Dimethylbenzimidazole <=> Nicotinate + N1-(5-Phospho-alpha-D-ribosyl)-5,6-dimethylbenzimidazole + H+ (R04148, EC 2.4.2.21). Catalysed by nicotinate-nucleotide--dimethylbenzimidazole phosphoribosyltransferase: cobT (MMARE11_31540).
(7) N1-(5-Phospho-alpha-D-ribosyl)-5,6-dimethylbenzimidazole => alpha-Ribazole. N1-(5-Phospho-alpha-D-ribosyl)-5,6-dimethylbenzimidazole + H2O <=> alpha-Ribazole + Orthophosphate (R04594, EC 3.1.3.73). Catalysed by ribonuclease H / adenosylcobalamin/alpha-ribazole phosphatase: MMARE11_32060.
(8) Adenosine-GDP-cobinamide + alpha-Ribazole => Cobamide coenzyme. Cobamide coenzyme + GMP <=> Adenosine-GDP-cobinamide + alpha-Ribazole (R05223, EC 2.7.8.26). Catalysed by adenosylcobinamide-GDP ribazoletransferase: cobS (MMARE11_31550).

## Heme biosynthesis, bacteria, glutamyl-tRNA => coproporphyrin III => heme (module M00926, complete in this genome)
(1) L-Glutamyl-tRNA(Glu) => (S)-4-Amino-5-oxopentanoate. L-Glutamyl-tRNA(Glu) + NADPH + H+ <=> (S)-4-Amino-5-oxopentanoate + tRNA(Glu) + NADP+ (R04109, EC 1.2.1.70). Catalysed by glutamyl-tRNA reductase: hemA (MMARE11_07920).
(2) (S)-4-Amino-5-oxopentanoate => 5-Aminolevulinate. 5-Aminolevulinate <=> (S)-4-Amino-5-oxopentanoate (R02272, EC 5.4.3.8). Catalysed by glutamate-1-semialdehyde 2,1-aminomutase: hemL (MMARE11_08200).
(3) 5-Aminolevulinate => Porphobilinogen. 2 5-Aminolevulinate <=> Porphobilinogen + 2 H2O (R00036, EC 4.2.1.24). Catalysed by porphobilinogen synthase: hemB (MMARE11_07950).
(4) Porphobilinogen => Hydroxymethylbilane. 4 Porphobilinogen + H2O <=> Hydroxymethylbilane + 4 Ammonia (R00084, EC 2.5.1.61). Catalysed by hydroxymethylbilane synthase: hemC (MMARE11_07930).
(5) Hydroxymethylbilane => Uroporphyrinogen III. Hydroxymethylbilane <=> Uroporphyrinogen III + H2O (R03165, EC 4.2.1.75). Catalysed by uroporphyrinogen-III synthase: MMARE11_04770; uroporphyrinogen III methyltransferase / synthase: hemD (MMARE11_07940).
(6) Uroporphyrinogen III => Coproporphyrinogen III. Uroporphyrinogen III <=> Coproporphyrinogen III + 4 CO2 (R03197, EC 4.1.1.37). Catalysed by uroporphyrinogen decarboxylase: hemE (MMARE11_19620).
(7) Coproporphyrinogen III => Coproporphyrin III. Coproporphyrinogen III + 3 Oxygen <=> Coproporphyrin III + 3 Hydrogen peroxide (R04178, EC 1.3.3.15). Catalysed by protoporphyrinogen/coproporphyrinogen III oxidase: hemY (MMARE11_19630).
(8) Coproporphyrin III => Fe-coproporphyrin III. Fe-coproporphyrin III + 2 H+ <=> Coproporphyrin III + Fe2+ (R11329, EC 4.99.1.9). Catalysed by protoporphyrin/coproporphyrin ferrochelatase: hemZ (MMARE11_22130).
(9) Fe-coproporphyrin III => Heme. Fe-coproporphyrin III + 2 Hydrogen peroxide <=> Heme + 2 CO2 + 4 H2O (R11522, EC 1.3.98.5). Catalysed by hydrogen peroxide-dependent heme synthase: MMARE11_19640.

## Siroheme biosynthesis, glutamyl-tRNA => siroheme (module M00846, complete in this genome)
(1) L-Glutamyl-tRNA(Glu) => (S)-4-Amino-5-oxopentanoate. Reaction R04109 (hemA), as in step 1 of module M00926.
(2) (S)-4-Amino-5-oxopentanoate => 5-Aminolevulinate. Reaction R02272 (hemL), as in step 2 of module M00926.
(3) 5-Aminolevulinate => Porphobilinogen. Reaction R00036 (hemB), as in step 3 of module M00926.
(4) Porphobilinogen => Hydroxymethylbilane. Reaction R00084 (hemC), as in step 4 of module M00926.
(5) Hydroxymethylbilane => Uroporphyrinogen III. Reaction R03165 (MMARE11_04770, hemD), as in step 5 of module M00926.
(6) Uroporphyrinogen III => Precorrin 2. 2 S-Adenosyl-L-methionine + Uroporphyrinogen III <=> 2 S-Adenosyl-L-homocysteine + Precorrin 2 (R03194, EC 2.1.1.107). Catalysed by uroporphyrin-III C-methyltransferase / precorrin-2 dehydrogenase / sirohydrochlorin ferrochelatase: cysG (MMARE11_18140); uroporphyrinogen III methyltransferase / synthase: hemD.
(7) Precorrin 2 => Sirohydrochlorin. Precorrin 2 + NAD+ <=> Sirohydrochlorin + NADH + H+ (R03947, EC 1.3.1.76). Catalysed by uroporphyrin-III C-methyltransferase / precorrin-2 dehydrogenase / sirohydrochlorin ferrochelatase: cysG.
(8) Sirohydrochlorin => Siroheme. Siroheme + 2 H+ <=> Fe2+ + Sirohydrochlorin (R02864, EC 4.99.1.4). Catalysed by uroporphyrin-III C-methyltransferase / precorrin-2 dehydrogenase / sirohydrochlorin ferrochelatase: cysG.

## Pyrimidine ribonucleotide biosynthesis, UMP => UDP/UTP,CDP/CTP (module M00052, complete in this genome)
(1) UMP <=> UDP. ATP + UMP <=> ADP + UDP (R00158, EC 2.7.4.22). Catalysed by uridylate kinase: pyrH (MMARE11_17530).
(2) UDP <=> UTP. ATP + UDP <=> ADP + UTP (R00156, EC 2.7.4.6). Catalysed by nucleoside-diphosphate kinase: ndkA (MMARE11_36760).
(3) UTP => CTP. ATP + UTP + Ammonia <=> ADP + Orthophosphate + CTP (R00571, EC 6.3.4.2). Catalysed by CTP synthase: pyrG (MMARE11_24320). Alternatively: ATP + UTP + L-Glutamine + H2O <=> ADP + Orthophosphate + CTP + L-Glutamate (R00573, EC 6.3.4.2). Catalysed by CTP synthase: pyrG.
(4) CTP <=> CDP. ATP + CDP <=> ADP + CTP (R00570, EC 2.7.4.6). Catalysed by nucleoside-diphosphate kinase: ndkA.

## NAD biosynthesis, aspartate => quinolinate => NAD (module M00115, complete in this genome)
(1) L-Aspartate => Iminoaspartate. L-Aspartate + Oxygen <=> Iminoaspartate + Hydrogen peroxide (R00481, EC 1.4.3.16). Catalysed by L-aspartate oxidase: nadB (MMARE11_23150).
(2) Iminoaspartate => Quinolinate. Quinolinate + 2 H2O + Orthophosphate <=> Iminoaspartate + Glycerone phosphate (R04292, EC 2.5.1.72). Catalysed by quinolinate synthase: nadA (MMARE11_23140).
(3) Quinolinate => Nicotinate D-ribonucleotide. Nicotinate D-ribonucleotide + Diphosphate + CO2 <=> Quinolinate + 5-Phospho-alpha-D-ribose 1-diphosphate (R03348, EC 2.4.2.19). Catalysed by nicotinate-nucleotide pyrophosphorylase (carboxylating): nadC (MMARE11_23160).
(4) Nicotinate D-ribonucleotide => Deamino-NAD+. ATP + Nicotinate D-ribonucleotide <=> Diphosphate + Deamino-NAD+ (R03005, EC 2.7.7.18). Catalysed by nicotinate-nucleotide adenylyltransferase: nadD (MMARE11_36560).
(5) Deamino-NAD+ => NAD+. ATP + Deamino-NAD+ + L-Glutamine + H2O <=> AMP + Diphosphate + NAD+ + L-Glutamate (R00257, EC 6.3.5.1). Catalysed by NAD+ synthase (glutamine-hydrolysing): nadE (MMARE11_36660).

## Pantothenate biosynthesis, valine/L-aspartate => pantothenate (module M00119, complete in this genome)
(1) L-Valine <=> 3-Methyl-2-oxobutanoic acid. L-Valine + 2-Oxoglutarate <=> 3-Methyl-2-oxobutanoic acid + L-Glutamate (R01214, EC 2.6.1.42). Catalysed by branched-chain amino acid aminotransferase: ilvE (MMARE11_31570).
(2) 3-Methyl-2-oxobutanoic acid => 2-Dehydropantoate. 5,10-Methylenetetrahydrofolate + 3-Methyl-2-oxobutanoic acid + H2O <=> Tetrahydrofolate + 2-Dehydropantoate (R01226, EC 2.1.2.11). Catalysed by 3-methyl-2-oxobutanoate hydroxymethyltransferase: panB (MMARE11_32010).
(3) 2-Dehydropantoate => (R)-Pantoate. (R)-Pantoate + NADP+ <=> 2-Dehydropantoate + NADPH + H+ (R02472, EC 1.1.1.169). Catalysed by 2-dehydropantoate 2-reductase: apbA (MMARE11_08140), apbA_1 (MMARE11_20790).
(4) New starting compound: L-Aspartate => beta-Alanine. L-Aspartate <=> beta-Alanine + CO2 (R00489, EC 4.1.1.11). Catalysed by aspartate 1-decarboxylase: panD_1 (MMARE11_06420), MMARE11_30790, panD (MMARE11_49260).
(5) (R)-Pantoate + beta-Alanine => Pantothenate. ATP + (R)-Pantoate + beta-Alanine <=> AMP + Diphosphate + Pantothenate (R02473, EC 6.3.2.1). Catalysed by pantoate--beta-alanine ligase: panC (MMARE11_49270).

## Coenzyme A biosynthesis, pantothenate => CoA (module M00120, complete in this genome)
(1) Pantothenate => D-4'-Phosphopantothenate. ATP + Pantothenate <=> ADP + D-4'-Phosphopantothenate (R03018, EC 2.7.1.33). Catalysed by type I pantothenate kinase: coaA (MMARE11_41960); type III pantothenate kinase: MMARE11_49250.
(2) D-4'-Phosphopantothenate => (R)-4'-Phosphopantothenoyl-L-cysteine. CTP + D-4'-Phosphopantothenate + L-Cysteine <=> CMP + Diphosphate + (R)-4'-Phosphopantothenoyl-L-cysteine (R04231, EC 6.3.2.5). Catalysed by phosphopantothenoylcysteine decarboxylase / phosphopantothenate---cysteine ligase: dfp (MMARE11_21260).
(3) (R)-4'-Phosphopantothenoyl-L-cysteine => Pantetheine 4'-phosphate. (R)-4'-Phosphopantothenoyl-L-cysteine <=> Pantetheine 4'-phosphate + CO2 (R03269, EC 4.1.1.36). Catalysed by phosphopantothenoylcysteine decarboxylase / phosphopantothenate---cysteine ligase: dfp.
(4) Pantetheine 4'-phosphate => Dephospho-CoA. ATP + Pantetheine 4'-phosphate <=> Diphosphate + Dephospho-CoA (R03035, EC 2.7.7.3). Catalysed by pantetheine-phosphate adenylyltransferase: kdtB (MMARE11_16700).
(5) Dephospho-CoA => CoA. ATP + Dephospho-CoA <=> ADP + CoA (R00130, EC 2.7.1.24). Catalysed by dephospho-CoA kinase: coaE (MMARE11_23570).

## Biotin biosynthesis, pimeloyl-ACP/CoA => biotin (module M00123, complete in this genome)
(1) Pimeloyl-[acyl-carrier protein] => 8-Amino-7-oxononanoate. Pimeloyl-[acyl-carrier protein] + L-Alanine <=> 8-Amino-7-oxononanoate + Acyl-carrier protein + CO2 (R10124, EC 2.3.1.47). Catalysed by 8-amino-7-oxononanoate synthase: bioF1 (MMARE11_23060), bioF2 (MMARE11_47810).
(2) New starting compound: Pimeloyl-CoA => 8-Amino-7-oxononanoate. Pimeloyl-CoA + L-Alanine <=> 8-Amino-7-oxononanoate + CoA + CO2 (R03210, EC 2.3.1.47). Catalysed by 8-amino-7-oxononanoate synthase: bioF1, bioF2.
(3) 8-Amino-7-oxononanoate => 7,8-Diaminononanoate. S-Adenosyl-L-methionine + 8-Amino-7-oxononanoate <=> S-Adenosyl-4-methylthio-2-oxobutanoate + 7,8-Diaminononanoate (R03231, EC 2.6.1.62). Catalysed by adenosylmethionine---8-amino-7-oxononanoate aminotransferase: bioA (MMARE11_23050).
(4) 7,8-Diaminononanoate => Dethiobiotin. ATP + 7,8-Diaminononanoate + CO2 <=> ADP + Orthophosphate + Dethiobiotin (R03182, EC 6.3.3.3). Catalysed by dethiobiotin synthetase: bioD (MMARE11_23070).
(5) Dethiobiotin => Biotin. Dethiobiotin + Sulfur donor + 2 S-Adenosyl-L-methionine + 2 e- + 2 H+ <=> Biotin + 2 L-Methionine + 2 5'-Deoxyadenosine (R01078, EC 2.8.1.6). Catalysed by biotin synthase: bioB (MMARE11_23090).

## Adenine ribonucleotide biosynthesis, IMP => ADP,ATP (module M00049, complete in this genome)
(1) IMP => N6-(1,2-Dicarboxyethyl)-AMP. GTP + IMP + L-Aspartate <=> GDP + Orthophosphate + N6-(1,2-Dicarboxyethyl)-AMP (R01135, EC 6.3.4.4). Catalysed by adenylosuccinate synthase: purA (MMARE11_06300).
(2) N6-(1,2-Dicarboxyethyl)-AMP => AMP. N6-(1,2-Dicarboxyethyl)-AMP <=> Fumarate + AMP (R01083, EC 4.3.2.2). Catalysed by adenylosuccinate lyase: purB (MMARE11_47260).
(3) AMP => ADP. ATP + AMP <=> 2 ADP (R00127, EC 2.7.4.3). Catalysed by adenylate kinase: adk (MMARE11_10280).
(4) ADP => ATP. ATP + NDP <=> ADP + Nucleoside triphosphate (R00331, EC 2.7.4.6). Catalysed by nucleoside-diphosphate kinase: ndkA.

## Lipoic acid biosynthesis, plants and bacteria, octanoyl-ACP => dihydrolipoyl-E2/H (module M00881, complete in this genome)
(1) Octanoyl-[acp] => [Lipoyl-carrier protein E2]-N6-octanoyl-L-lysine. Octanoyl-[acp] + Lipoyl-carrier protein E2 <=> [Lipoyl-carrier protein E2]-N6-octanoyl-L-lysine + Acyl-carrier protein (R12427, EC 2.3.1.181). Catalysed by lipoyl(octanoyl) transferase: lipB (MMARE11_31870).
(2) [Lipoyl-carrier protein E2]-N6-octanoyl-L-lysine => Enzyme N6-(dihydrolipoyl)lysine. [Lipoyl-carrier protein E2]-N6-octanoyl-L-lysine + [Fe-S] cluster scaffold protein carrying a [4Fe-4S]2+ cluster + 2 S-Adenosyl-L-methionine + 2 Reduced [2Fe-2S] ferredoxin + 8 H+ <=> Enzyme N6-(dihydrolipoyl)lysine + [Fe-S] cluster scaffold protein + 2 Hydrogen sulfide + 4 Fe2+ + 2 L-Methionine + 2 5'-Deoxyadenosine + 2 Oxidized [2Fe-2S] ferredoxin (R12423, EC 2.8.1.8). Catalysed by lipoyl synthase: lipA (MMARE11_31880).
(3) From the substrate of step 1: Octanoyl-[acp] => [Glycine cleavage system H]-N6-octanoyl-L-lysine. Octanoyl-[acp] + Glycine cleavage system H <=> [Glycine cleavage system H]-N6-octanoyl-L-lysine + Acyl-carrier protein (R12428, EC 2.3.1.181). Catalysed by lipoyl(octanoyl) transferase: lipB.
(4) [Glycine cleavage system H]-N6-octanoyl-L-lysine => Dihydrolipoylprotein. [Glycine cleavage system H]-N6-octanoyl-L-lysine + [Fe-S] cluster scaffold protein carrying a [4Fe-4S]2+ cluster + 2 S-Adenosyl-L-methionine + 2 Reduced [2Fe-2S] ferredoxin + 8 H+ <=> Dihydrolipoylprotein + [Fe-S] cluster scaffold protein + 2 Hydrogen sulfide + 4 Fe2+ + 2 L-Methionine + 2 5'-Deoxyadenosine + 2 Oxidized [2Fe-2S] ferredoxin (R12424, EC 2.8.1.8). Catalysed by lipoyl synthase: lipA.

## Cobalamin biosynthesis, aerobic, uroporphyrinogen III => precorrin 2 => cobyrinate a,c-diamide (module M00925, partly present)
(1) Uroporphyrinogen III => Precorrin 2. Reaction R03194 (cysG, hemD), as in step 6 of module M00846.
(2) Precorrin 2 => Precorrin 3A. S-Adenosyl-L-methionine + Precorrin 2 <=> S-Adenosyl-L-homocysteine + Precorrin 3A + H+ (R03948, EC 2.1.1.130). Catalysed by precorrin-2 C20-methyltransferase / precorrin-3B C17-methyltransferase: cobI (MMARE11_29690).
(3) Precorrin 3A => Precorrin 3B. Precorrin 3A + Oxygen + NADH + H+ <=> Precorrin 3B + NAD+ + H2O (R05217, EC 1.14.13.83). Catalysed by precorrin-3B synthase: MMARE11_29670.
(4) Precorrin 3B => Precorrin 4. S-Adenosyl-L-methionine + Precorrin 3B <=> S-Adenosyl-L-homocysteine + Precorrin 4 (R05180, EC 2.1.1.131). Catalysed by precorrin-2 C20-methyltransferase / precorrin-3B C17-methyltransferase: cobI.
(5) Precorrin 4 => Precorrin 5. S-Adenosyl-L-methionine + Precorrin 4 <=> S-Adenosyl-L-homocysteine + Precorrin 5 (R05181, EC 2.1.1.133). Catalysed by precorrin-4/cobalt-precorrin-4 C11-methyltransferase: cobM (MMARE11_29760).
(6) Precorrin 5 => Precorrin 6X. Precorrin 6X + Acetate + S-Adenosyl-L-homocysteine <=> Precorrin 5 + S-Adenosyl-L-methionine + H2O (R05219, EC 2.1.1.152). Catalysed by precorrin-6A synthase: MMARE11_43760.
(7) Precorrin 6X => Precorrin 6Y. Precorrin 6Y + NADP+ <=> Precorrin 6X + NADPH + H+ (R05150, EC 1.3.1.54). Catalysed by precorrin-6A/cobalt-precorrin-6A reductase: cobK (MMARE11_29750).
(8) Precorrin 6Y => Precorrin 8X. 2 S-Adenosyl-L-methionine + Precorrin 6Y <=> 2 S-Adenosyl-L-homocysteine + Precorrin 8X + CO2 (R05149, EC 2.1.1.132). Catalysed by precorrin-6B C5,15-methyltransferase / cobalt-precorrin-6B C5,C15-methyltransferase: cobL (MMARE11_29770).
(9) Precorrin 8X <=> Hydrogenobyrinate (R05177, EC 5.4.99.61). Catalysed by precorrin-8X/cobalt-precorrin-8 methylmutase: cobH (MMARE11_29680).
(10) Hydrogenobyrinate => Hydrogenobyrinate a,c diamide. Hydrogenobyrinate + 2 L-Glutamine + 2 ATP + 2 H2O <=> Hydrogenobyrinate a,c diamide + 2 Orthophosphate + 2 L-Glutamate + 2 ADP (R05224, EC 6.3.5.9). Catalysed by cobyrinic acid a,c-diamide synthase: cobB (MMARE11_18130).
(11) Hydrogenobyrinate a,c diamide => Cob(II)yrinate a,c diamide. Hydrogenobyrinate a,c diamide + Cobalt ion + ATP + H2O <=> Cob(II)yrinate a,c diamide + Orthophosphate + ADP + H+ (R05227, EC 6.6.1.2). Catalysed by cobaltochelatase CobN: cobN (MMARE11_29600).

## Heme biosynthesis, plants and bacteria, glutamate => heme (module M00121, partly present)
(1) L-Glutamate => L-Glutamyl-tRNA(Glu). tRNA(Glu) + L-Glutamate + ATP <=> L-Glutamyl-tRNA(Glu) + Diphosphate + AMP (R05578, EC 6.1.1.17). Catalysed by glutamyl-tRNA synthetase: gltS (MMARE11_16380).
(2) L-Glutamyl-tRNA(Glu) => (S)-4-Amino-5-oxopentanoate. Reaction R04109 (hemA), as in step 1 of module M00926.
(3) (S)-4-Amino-5-oxopentanoate => 5-Aminolevulinate. Reaction R02272 (hemL), as in step 2 of module M00926.
(4) 5-Aminolevulinate => Porphobilinogen. Reaction R00036 (hemB), as in step 3 of module M00926.
(5) Porphobilinogen => Hydroxymethylbilane. Reaction R00084 (hemC), as in step 4 of module M00926.
(6) Hydroxymethylbilane => Uroporphyrinogen III. Reaction R03165 (MMARE11_04770, hemD), as in step 5 of module M00926.
(7) Uroporphyrinogen III => Coproporphyrinogen III. Reaction R03197 (hemE), as in step 6 of module M00926.
(8) Coproporphyrinogen III => Protoporphyrinogen IX. Reaction R03220 or R06895.
(9) Protoporphyrinogen IX => Protoporphyrin. Protoporphyrinogen IX + 3 Oxygen <=> Protoporphyrin + 3 Hydrogen peroxide (R03222, EC 1.3.3.4). Catalysed by protoporphyrinogen/coproporphyrinogen III oxidase: hemY.
(10) Protoporphyrin => Heme. Protoporphyrin + Fe2+ <=> Heme + 2 H+ (R00310, EC 4.98.1.1). Catalysed by protoporphyrin/coproporphyrin ferrochelatase: hemZ.

## Riboflavin biosynthesis, plants and bacteria, GTP => riboflavin/FMN/FAD (module M00125, partly present)
(1) GTP => 2,5-Diamino-6-(5-phospho-D-ribosylamino)pyrimidin-4(3H)-one. GTP + 4 H2O <=> Formate + 2,5-Diamino-6-(5-phospho-D-ribosylamino)pyrimidin-4(3H)-one + 2 Orthophosphate (R00425, EC 3.5.4.25). Catalysed by 3,4-dihydroxy 2-butanone 4-phosphate synthase / GTP cyclohydrolase II: ribA2 (MMARE11_21440), ribA1 (MMARE11_27880).
(2) 2,5-Diamino-6-(5-phospho-D-ribosylamino)pyrimidin-4(3H)-one => 5-Amino-6-(5'-phosphoribosylamino)uracil. 2,5-Diamino-6-(5-phospho-D-ribosylamino)pyrimidin-4(3H)-one + H2O <=> 5-Amino-6-(5'-phosphoribosylamino)uracil + Ammonia (R03459, EC 3.5.4.26). Catalysed by diaminohydroxyphosphoribosylaminopyrimidine deaminase / 5-amino-6-(5-phosphoribosylamino)uracil reductase: ribG (MMARE11_21400).
(3) 5-Amino-6-(5'-phosphoribosylamino)uracil => 5-Amino-6-(5'-phospho-D-ribitylamino)uracil. 5-Amino-6-(5'-phospho-D-ribitylamino)uracil + NADP+ <=> 5-Amino-6-(5'-phosphoribosylamino)uracil + NADPH + H+ (R03458, EC 1.1.1.193). Catalysed by diaminohydroxyphosphoribosylaminopyrimidine deaminase / 5-amino-6-(5-phosphoribosylamino)uracil reductase: ribG.
(4) 5-Amino-6-(5'-phospho-D-ribitylamino)uracil => 5-Amino-6-(1-D-ribitylamino)uracil. Reaction R07280.
(5) New starting compound: D-Ribulose 5-phosphate => L-3,4-Dihydroxybutan-2-one 4-phosphate. D-Ribulose 5-phosphate <=> L-3,4-Dihydroxybutan-2-one 4-phosphate + Formate (R07281, EC 4.1.99.12). Catalysed by 3,4-dihydroxy 2-butanone 4-phosphate synthase / GTP cyclohydrolase II: ribA2, ribA1.
(6) 5-Amino-6-(1-D-ribitylamino)uracil + L-3,4-Dihydroxybutan-2-one 4-phosphate => 6,7-Dimethyl-8-(D-ribityl)lumazine. 5-Amino-6-(1-D-ribitylamino)uracil + L-3,4-Dihydroxybutan-2-one 4-phosphate <=> 6,7-Dimethyl-8-(D-ribityl)lumazine + 2 H2O + Orthophosphate (R04457, EC 2.5.1.78). Catalysed by 6,7-dimethyl-8-ribityllumazine synthase: ribH (MMARE11_21450).
(7) 6,7-Dimethyl-8-(D-ribityl)lumazine => Riboflavin. 2 6,7-Dimethyl-8-(D-ribityl)lumazine <=> Riboflavin + 5-Amino-6-(1-D-ribitylamino)uracil (R00066, EC 2.5.1.9). Catalysed by riboflavin synthase: ribC (MMARE11_21430).
(8) Riboflavin => FMN. ATP + Riboflavin <=> ADP + FMN (R00549, EC 2.7.1.26). Catalysed by riboflavin kinase / FMN adenylyltransferase: ribF (MMARE11_18490).
(9) FMN => FAD. ATP + FMN <=> Diphosphate + FAD (R00161, EC 2.7.7.2). Catalysed by riboflavin kinase / FMN adenylyltransferase: ribF.

## De novo pyrimidine biosynthesis, glutamine (+ PRPP) => UMP (module M00051, partly present)
(1) L-Glutamine => Carbamoyl phosphate. 2 ATP + L-Glutamine + HCO3- + H2O <=> 2 ADP + Orthophosphate + L-Glutamate + Carbamoyl phosphate (R00575, EC 6.3.5.5). Catalysed by carbamoyl-phosphate synthase large subunit: carB (MMARE11_21210); carbamoyl-phosphate synthase small subunit: carA (MMARE11_21200).
(2) Carbamoyl phosphate => N-Carbamoyl-L-aspartate. Carbamoyl phosphate + L-Aspartate <=> Orthophosphate + N-Carbamoyl-L-aspartate (R01397, EC 2.1.3.2). Catalysed by aspartate carbamoyltransferase catalytic subunit: pyrB (MMARE11_21170).
(3) N-Carbamoyl-L-aspartate => (S)-Dihydroorotate. (S)-Dihydroorotate + H2O <=> N-Carbamoyl-L-aspartate (R01993, EC 3.5.2.3). Catalysed by dihydroorotase: pyrC (MMARE11_21180).
